KBase model GCF_000019965.1: Phenylalanine, tyrosine and tryptophan biosynthesis
Organism: Opitutus terrae PB90-1
19 reactions and 21 genes.
The model file names no subsystems; reactions are grouped by the subsystem or pathway that their identifiers have in BiGG, VMH, KEGG or MetaCyc, so a group may be only a fragment of its pathway.

reaction | equation | compartment | EC | gene rule | PMID
ATP:shikimate 3-phosphotransferase | ATP + Shikimate <=> ADP + H+ + 3-phosphoshikimate | cytosol | 2.7.1.71 | OTER_RS20300 | -
Phosphoenolpyruvate:3-phosphoshikimate 5-O-(1-carboxyvinyl)-transferase | Phosphoenolpyruvate + 3-phosphoshikimate <=> Phosphate + 5-O--1-Carboxyvinyl-3-phosphoshikimate | cytosol | 2.5.1.19 | OTER_RS10690 | -
5-O-(1-Carboxyvinyl)-3-phosphoshikimate phosphate-lyase (chorismate-forming) | 5-O--1-Carboxyvinyl-3-phosphoshikimate => Phosphate + Chorismate | cytosol | 4.2.3.5 | OTER_RS08225 | -
Chorismate pyruvate-lyase (amino-accepting) | L-Glutamine + Chorismate => Pyruvate + L-Glutamate + H+ + Anthranilate | cytosol | 4.1.3.27 | OTER_RS00875 and OTER_RS17045 | -
N-(5-Phospho-D-ribosyl)anthranilate:pyrophosphate phosphoribosyl-transferase | Anthranilate + PRPP => PPi + H+ + N-5-phosphoribosyl-anthranilate | cytosol | 2.4.2.18 | OTER_RS18170 | -
N-(5-Phospho-beta-D-ribosyl)anthranilate ketol-isomerase | N-5-phosphoribosyl-anthranilate <=> 1-(2-carboxyphenylamino)-1-deoxyribulose 5-phosphate | cytosol | 5.3.1.24 | OTER_RS17545 | -
1-(2-Carboxyphenylamino)-1-deoxy-D-ribulose-5-phosphate carboxy-lyase(cyclizing) | H+ + 1-(2-carboxyphenylamino)-1-deoxyribulose 5-phosphate => H2O + CO2 + Indoleglycerol phosphate | cytosol | 4.1.1.48 | OTER_RS17955 | -
(1S,2R)-1-C-(indol-3-yl)glycerol 3-phosphate D-glyceraldehyde-3-phosphate-lyase | Indoleglycerol phosphate <=> Glyceraldehyde3-phosphate + indol | cytosol | 4.1.2.8, 4.2.1.20 | OTER_RS13625 and OTER_RS12945 | -
L-serine hydro-lyase (adding indole; L-tryptophan-forming) | L-Serine + indol => H2O + L-Tryptophan | cytosol | 4.2.1.122, 4.2.1.20 | OTER_RS13625 and OTER_RS12945 | -
chorismate pyruvate-lyase (amino-accepting; anthranilate-forming) | NH3 + Chorismate => H2O + Pyruvate + H+ + Anthranilate | cytosol | 4.1.3.27 | OTER_RS00875 and OTER_RS17045 | -
Chorismate pyruvatemutase | Chorismate => Prephenate | cytosol | 5.4.99.5 | - | -
Prephenate:NAD+ oxidoreductase(decarboxylating) | NAD + Prephenate => NADH + CO2 + p-hydroxyphenylpyruvate | cytosol | 1.3.1.12 | OTER_RS10695 | -
Prephenate:NADP+ oxidoreductase(decarboxylating) | NADP + Prephenate => NADPH + CO2 + p-hydroxyphenylpyruvate | cytosol | 1.3.1.13 | OTER_RS10695 | -
prephenate hydro-lyase (decarboxylating; phenylpyruvate-forming) | H+ + Prephenate => H2O + CO2 + Phenylpyruvate | cytosol | 4.2.1.51, 4.2.1.91 | OTER_RS15300 | -
L-arogenate:2-oxoglutarate aminotransferase | Oxaloacetate + Pretyrosine <=> L-Aspartate + Prephenate | cytosol | 2.6.1.57, 2.6.1.78 | OTER_RS08075 | -
Shikimate:NADP+ 3-oxidoreductase | NADP + Shikimate <=> NADPH + H+ + 3-Dehydroshikimate | cytosol | 1.1.1.25, 1.1.1.282 | OTER_RS02520 and OTER_RS19680 | -
Phosphoenolpyruvate:D-erythrose-4-phosphate C-(1-carboxyvinyl)transferase (phosphate hydrolysing, 2-carboxy-2-oxoethyl-forming) | H2O + Phosphoenolpyruvate + D-Erythrose4-phosphate => Phosphate + DAHP | cytosol | 2.5.1.54, 4.1.2.15 | OTER_RS04225 and OTER_RS11235 and OTER_RS02550 and OTER_RS18960 | -
2-Dehydro-3-deoxy-D-arabino-heptonate 7-phosphate phosphate-lyase (cyclyzing) | DAHP => Phosphate + 5-Dehydroquinate | cytosol | 4.2.3.4 | OTER_RS22980 | -
3-Dehydroquinate hydro-lyase | 5-Dehydroquinate => H2O + 3-Dehydroshikimate | cytosol | 4.2.1.10 | OTER_RS18370 | -

Genes: OTER_RS13625, OTER_RS12945, OTER_RS20300, OTER_RS10695, OTER_RS22980, OTER_RS00875, OTER_RS17045, OTER_RS02520, OTER_RS19680, OTER_RS15300, OTER_RS08225, OTER_RS08075, OTER_RS17545, OTER_RS18170, OTER_RS10690, OTER_RS18370, OTER_RS04225, OTER_RS11235, OTER_RS02550, OTER_RS18960, OTER_RS17955